One subsystem of EMBL GEMs Proteus mirabilis HI4320, a genome-scale metabolic model of Proteus mirabilis HI4320: 12 reactions and 14 genes.
The model file names no subsystems; reactions are grouped by the subsystem or pathway that their identifiers have in BiGG, VMH, KEGG or MetaCyc, so a group may be only a fragment of its pathway.

1. D-serine dehydrogenase
   Nicotinamide adenine dinucleotide phosphate + D-Serine <=> 2-Aminomalonate semialdehyde + H+ + Nicotinamide adenine dinucleotide phosphate - reduced  (cytosol)
   Genes: ydfG [WP_004242991_1]

2. L-serine dehydrogenase, EC 1.1.1.276
   Nicotinamide adenine dinucleotide phosphate + L-Serine <=> 2-Aminomalonate semialdehyde + H+ + Nicotinamide adenine dinucleotide phosphate - reduced  (cytosol)
   Genes: ydfG [WP_004242991_1]

3. Glycerate kinase, EC 2.7.1.31
   ATP + (R)-Glycerate => D-Glycerate 2-phosphate + ADP + H+  (cytosol)
   Genes: PMI_RS17960 [WP_012368820_1]

4. Phosphoglycerate dehydrogenase, EC 1.1.1.95
   3-Phospho-D-glycerate + Nicotinamide adenine dinucleotide => 3-Phosphohydroxypyruvate + H+ + Nicotinamide adenine dinucleotide - reduced  (cytosol)
   Genes: serA [WP_004248535_1]

5. Phosphoserine transaminase, EC 2.6.1.52
   3-Phosphohydroxypyruvate + L-Glutamate => 2-Oxoglutarate + O-Phospho-L-serine  (cytosol)
   Genes: serC [WP_004244582_1]

6. Phosphoserine phosphatase (L-serine), EC 3.1.3.3
   H2O + O-Phospho-L-serine => Phosphate + L-Serine  (cytosol)
   Genes: serB [WP_004245668_1] or PMI_RS13710 [WP_012368504_1]

7. Glycine hydroxymethyltransferase, reversible, EC 2.1.2.1
   L-Serine + 5,6,7,8-Tetrahydrofolate <=> Glycine + H2O + 5,10-Methylenetetrahydrofolate  (cytosol)
   Genes: glyA [WP_004243862_1]

8. Glycine C-acetyltransferase, EC 2.3.1.37
   Acetyl-CoA + Glycine <=> L-2-Amino-3-oxobutanoate + Coenzyme A  (cytosol)
   Genes: PMI_RS15710 [WP_012368662_1]

9. L-serine deaminase, EC 4.3.1.19
   L-Serine => Ammonium + Pyruvate  (cytosol)
   Genes: PMI_RS03300 [WP_004244536_1] or ilvA [WP_004246363_1] or PMI_RS07845 [WP_004248310_1] or (PMI_RS03300 [WP_004244536_1] and PMI_RS07845 [WP_004248310_1])

10. Phospho-L-serine phosphatase (periplasmic), EC 3.1.3.3
   H2O + O-Phospho-L-serine => Phosphate + L-Serine  (periplasm)
   Genes: aphA [WP_004247637_1]

11. D-serine deaminase, EC 4.3.1.18
   D-Serine => Ammonium + Pyruvate  (cytosol)
   Genes: WP_012367499.1

12. L-threonine dehydrogenase, EC 1.1.1.103
   Nicotinamide adenine dinucleotide + L-Threonine => L-2-Amino-3-oxobutanoate + H+ + Nicotinamide adenine dinucleotide - reduced  (cytosol)
   Genes: tdh [WP_004246460_1]

Genes: ydfG, glyA, PMI_RS15710, PMI_RS17960, serA, serC, serB, PMI_RS13710, aphA, WP_012367499.1, PMI_RS03300, ilvA, PMI_RS07845, tdh

Subsystem: Glycine and Serine Metabolism